One subsystem of Path2Models BMID000000141822, a genome-scale metabolic model of Delftia acidovorans (strain DSM 14801 / SPH-1): 1 reaction and 5 genes.
The model assigns no subsystems; reactions are grouped by the KEGG pathway of their KEGG reaction, so a group may be only a fragment of its pathway. Arrows are two-way because the pipeline did not curate directions.

1. FMNH2:NAD+ oxidoreductase, EC 1.5.1.-, 1.5.1.29, 1.5.1.39, 1.5.1.41, 1.5.1.42
   2 H(+) + NADH(2-) + flavin mononucleotide <-> FMNH2 + NAD(+)  (intracellular)
   Genes: msuE [Daci_1774] or msuE [Daci_2548] or MetaCyc_GHK3_37_MONOMER or MetaCyc_GHK3_3069_MONOMER or MetaCyc_GHK3_3936_MONOMER or MetaCyc_GHK3_4322_MONOMER

Subsystem: Biosynthesis of type II polyketide products